Arnold2014_fum2_Cntl_Loopless_Rmax (HAHerrmann/FluxSamplingCol0Fum2): Exchange and demand reactions
Organism: Arabidopsis thaliana
3 reactions.

Boundary reactions, cytosol, leaves the system: Malate.

Boundary reactions, cytosol, closed by default: Fumarate.

Boundary reactions, chloroplast, leaves the system: Starch, X+1 glucose units.